Klebsiella_variicola_Metacyc (JunGeng/Microbiota-D3): pyruvate decarboxylation to acetyl CoA
Organism: Klebsiella variicola
3 reactions and 5 genes.

- NAD+ + Pyruvate-dehydrogenase-dihydrolipoate → NADH + H+ + Pyruvate-dehydrogenase-lipoate in the system. dihydrolipoamide dehydrogenase;lipoate acetyltransferase N6-(dihydrolipoyl)lysine:NAD+ oxidoreductase;dihydrolipoyl dehydrogenase (EC 1.8.1.4), encoded by WP_002888731.1 or WP_039102881.1. PMID 13767908, 13471525, 16746974, 10966480.
- H+ + pyruvate + Pyruvate-dehydrogenase-lipoate → CO2 + Pyruvate-dehydrogenase-acetylDHlipoyl in the system. pyruvate dehydrogenase;pyruvate dehydrogenase (lipoamide);pyruvate:[dihydrolipoyllysine-residue acetyltransferase]-lipoyllysine 2-oxidoreductase (EC 1.2.4.1), encoded by WP_008807412.1.
- CoA + Pyruvate-dehydrogenase-acetylDHlipoyl → acetyl-CoA + Pyruvate-dehydrogenase-dihydrolipoate in the system. dihydrolipoyllysine-residue acetyltransferase;dihydrolipoamide acetyltransferase;lipoate acetyltransferase (EC 2.3.1.12), encoded by WP_040972949.1 or WP_040973072.1.

Genes: WP_002888731.1, WP_039102881.1, WP_040972949.1, WP_040973072.1, WP_008807412.1